One subsystem of iBWG_1329 (pascalaldo/bigg_models_data), a genome-scale metabolic model of an organism or community that the file does not name: 15 reactions and 10 genes.

1. murein polymerizing transglycosylase
   2 Undecaprenyl-diphospho-N-acetylmuramoyl-(N-acetylglucosamine)-L-ala-D-glu-meso-2,6-diaminopimeloyl-D-ala-D-ala [cytosol] => 2 Undecaprenyl diphosphate [cytosol] + two linked disacharide pentapeptide murein units (uncrosslinked, middle of chain) [periplasm] + 2 H+ [cytosol]
   Genes: (BWG_3087 and BWG_0917) or (BWG_0142 and BWG_0917) or (BWG_0917 and BWG_2283)

2. murein crosslinking transpeptidase 1A:(A2pm->D-ala) (periplasm)
   two linked disacharide pentapeptide murein units (uncrosslinked, middle of chain) => D-Alanine + two disacharide linked murein units, pentapeptide crosslinked tetrapeptide (A2pm->D-ala) (middle of chain)  (periplasm)
   Genes: BWG_0079 or BWG_0506 or BWG_0142 or BWG_3087

3. murein D,D-carboxypeptidase (murein5px4p) (periplasm), EC 3.4.16.4
   H2O + two disacharide linked murein units, pentapeptide crosslinked tetrapeptide (A2pm->D-ala) (middle of chain) => two disacharide linked murein units, tetrapeptide corsslinked tetrapeptide (A2pm->D-ala) (middle of chain) + D-Alanine  (periplasm)
   Genes: BWG_0503 or BWG_2884 or BWG_0692 or BWG_1800

4. murein L,D-carboxypeptidase (murein5px4p) (periplasm), EC 3.4.17.13
   H2O + two disacharide linked murein units, pentapeptide crosslinked tetrapeptide (A2pm->D-ala) (middle of chain) => D-Alanyl-D-alanine + two disacharide linked murein units, tripeptide crosslinked tetrapeptide (A2pm->D-ala) (middle of chain)  (periplasm)

5. murein crosslinking transpeptidase 1B:(A2pm->A2pm) (periplasm)
   two linked disacharide pentapeptide murein units (uncrosslinked, middle of chain) => D-Alanyl-D-alanine + two disacharide linked murein units, pentapeptide corsslinked tripeptide (A2pm->A2pm) (middle of chain)  (periplasm)
   Genes: BWG_0142 or BWG_3087

6. murein L,D-carboxypeptidase (murein5px3p) (periplasm), EC 3.4.17.13
   H2O + two disacharide linked murein units, pentapeptide corsslinked tripeptide (A2pm->A2pm) (middle of chain) => D-Alanyl-D-alanine + two disacharide linked murein units, tripeptide crosslinked tripeptide (A2pm->A2pm) (middle of chain)  (periplasm)

7. murein D,D-carboxypeptidase (murein5p5p) (periplasm), EC 3.4.16.4
   H2O + two linked disacharide pentapeptide murein units (uncrosslinked, middle of chain) => D-Alanine + two linked disacharide pentapeptide and tetrapeptide murein units (uncrosslinked, middle of chain)  (periplasm)
   Genes: BWG_0503 or BWG_2884 or BWG_0692 or BWG_1800

8. murein D,D-carboxypeptidase (murein5p4p) (periplasm), EC 3.4.16.4
   H2O + two linked disacharide pentapeptide and tetrapeptide murein units (uncrosslinked, middle of chain) => D-Alanine + two linked disacharide tetrapeptide murein units (uncrosslinked, middle of chain)  (periplasm)
   Genes: BWG_0503 or BWG_2884 or BWG_0692 or BWG_1800

9. murein L,D-carboxypeptidase (murein4p4p) (periplasm), EC 3.4.17.13
   H2O + two linked disacharide tetrapeptide murein units (uncrosslinked, middle of chain) => two linked disacharide tetrapeptide and tripeptide murein units (uncrosslinked, middle of chain) + D-Alanine  (periplasm)

10. murein L,D-carboxypeptidase (murein4p3p) (periplasm), EC 3.4.17.13
   H2O + two linked disacharide tetrapeptide and tripeptide murein units (uncrosslinked, middle of chain) => two linked disacharide tripeptide murein units (uncrosslinked, middle of chain) + D-Alanine  (periplasm)

11. murein L,D-carboxypeptidase (murein5p5p) (periplasm), EC 3.4.17.13
   H2O + two linked disacharide pentapeptide murein units (uncrosslinked, middle of chain) => D-Alanyl-D-alanine + two linked disacharide pentapeptide and tripeptide murein units (uncrosslinked, middle of chain)  (periplasm)

12. murein D,D-carboxypeptidase (murein5p3p) (periplasm), EC 3.4.16.4
   H2O + two linked disacharide pentapeptide and tripeptide murein units (uncrosslinked, middle of chain) => D-Alanine + two linked disacharide tetrapeptide and tripeptide murein units (uncrosslinked, middle of chain)  (periplasm)
   Genes: BWG_0503 or BWG_2884 or BWG_0692 or BWG_1800

13. murein polymerizing transglycosylase 2 (three linked units)
   two linked disacharide pentapeptide murein units (uncrosslinked, middle of chain) [periplasm] + Undecaprenyl-diphospho-N-acetylmuramoyl-(N-acetylglucosamine)-L-ala-D-glu-meso-2,6-diaminopimeloyl-D-ala-D-ala [cytosol] => Undecaprenyl diphosphate [cytosol] + H+ [cytosol] + three linked disacharide pentapeptide murein units (uncrosslinked, middle of chain) [periplasm]
   Genes: (BWG_3087 and BWG_0917) or (BWG_0142 and BWG_0917) or (BWG_0917 and BWG_2283)

14. murein crosslinking transpeptidase 1A:(A2pm->D-ala) (periplasm)
   three linked disacharide pentapeptide murein units (uncrosslinked, middle of chain) => 2 D-Alanine + three disacharide linked murein units (pentapeptide crosslinked tetrapeptide (A2pm->D-ala) tetrapeptide corsslinked tetrapeptide (A2pm->D-ala)) (middle of chain)  (periplasm)
   Genes: BWG_0079 or BWG_0506 or BWG_3087 or BWG_0142

15. murein D,D-carboxypeptidase (murein5px4px4p) (periplasm), EC 3.4.16.4
   H2O + three disacharide linked murein units (pentapeptide crosslinked tetrapeptide (A2pm->D-ala) tetrapeptide corsslinked tetrapeptide (A2pm->D-ala)) (middle of chain) => three disacharide linked murein units (tetrapeptide crosslinked tetrapeptide (A2pm->D-ala) & tetrapeptide corsslinked tetrapeptide (A2pm->D-ala)) (middle of chain) + D-Alanine  (periplasm)
   Genes: BWG_0503 or BWG_2884 or BWG_0692 or BWG_1800

Subsystem: Murein Biosynthesis